Riboflavin metabolism in an organism or community that the file does not name
Subsystem of 645463.109.PATRIC.KEGGprot.bhi (csbl/cdifficile_diet_interactions), a genome-scale metabolic model of an organism or community that the file does not name. It holds 10 reactions and 15 genes.
The model file names no subsystems; reactions are grouped by the subsystem or pathway that their identifiers have in BiGG, VMH, KEGG or MetaCyc, so a group may be only a fragment of its pathway.
The model names genes by KEGG entries, such as sje:AAV35_001515. These are probably homologs, not this organism's own genes.

- 5-Amino-6--5-phosphoribitylaminouracil + H2O -> 4--1-D-Ribitylamino-5-aminouracil + Phosphate in the cytosol. 5-amino-6-(5-phosphoribitylamino)uracil phosphatase (EC 3.1.3.-, 3.1.3.104), encoded by sje:AAV35_001515 or vhl:BME96_15615 or bso:BSNT_06749 or ebm:SG0102_09960 or fpd:CTM68_09610 or erm:EYR00_04730 or bha:BH0497.
- 4--1-D-Ribitylamino-5-aminouracil + 3-4-dihydroxy-2-butanone4-phosphate -> 6-7-Dimethyl-8--1-D-ribityllumazine + 2 H2O + Phosphate + H+ in the cytosol. 5-amino-6-(D-ribitylamino)uracil butanedionetransferase (EC 2.5.1.78), encoded by cdc:CD196_1620.
- H+ + 2 6-7-Dimethyl-8--1-D-ribityllumazine -> Riboflavin + 4--1-D-Ribitylamino-5-aminouracil in the cytosol. 6,7-Dimethyl-8-(1-D-ribityl)lumazine:6,7-dimethyl-8-(1-D-ribityl) (EC 2.5.1.9), encoded by cdf:CD630_16990.
- Riboflavin + ATP <-> ADP + FMN in the cytosol. ATP:riboflavin 5'-phosphotransferase (EC 2.7.1.26), encoded by sbr:SY1_23010 or cdc:CD196_1177 or fsa:C5Q98_01020.
- ATP + FMN -> FAD + PPi in the cytosol. ATP:FMN adenylyltransferase (EC 2.7.7.2), encoded by sbr:SY1_23010 or cdc:CD196_1177 or fsa:C5Q98_01020.
- H2O + FMN -> Phosphate + H+ + Riboflavin in the cytosol. Fmn Hydrolase (EC 3.1.3.-, 3.1.3.102, 3.1.3.2), encoded by ebm:SG0102_09960 or erm:EYR00_04730.
- 3 H2O + GTP -> 2,5-Diamino-6-(5'-phosphoribosylamino)-4-pyrimidineone + PPi + Formate + 3 H+ in the cytosol. GTP 7,8-8,9-dihydrolase (diphosphate-forming) (EC 3.5.4.25), encoded by arn:CGK93_10245 or cdf:CD630_16980.
- H2O + H+ + 2,5-Diamino-6-(5'-phosphoribosylamino)-4-pyrimidineone -> 5-Amino-6--5-phosphoribosylaminouracil + NH3 in the cytosol. 2,5-Diamino-6-hydroxy-4-(5-phosphoribosylamino)-pyrimidine 2-aminohydrolase (EC 3.5.4.26), encoded by cdc:CD196_1623.
- NADP + 5-Amino-6--5-phosphoribitylaminouracil <-> NADPH + H+ + 5-Amino-6--5-phosphoribosylaminouracil in the cytosol. 5-Amino-6-(5-Phosphoribitylamino)Uracil:Nadp+ 1'-Oxidoreductase (EC 1.1.1.193), encoded by cdc:CD196_1623.
- D-Ribulose5-phosphate -> 3-4-dihydroxy-2-butanone4-phosphate + Formate + H+ in the cytosol. 3,4-Dihydroxy-2-butanone 4-phosphate synthase (EC 4.1.99.12), encoded by cdf:CD630_16980.